Pathway: Biosynthesis of secondary metabolites - Methanospirillum hungatei (part 1 of 2)
KEGG pathway mhu01110
Organism: Methanospirillum hungatei (Prokaryotes > Archaea > Methanobacteriota > Methanospirillum)
The steps and any description are KEGG's general ones. This genome's genes are matched to them by orthology.
Class: Pathway map

## Valine/isoleucine biosynthesis, pyruvate => valine / 2-oxobutanoate => isoleucine (module M00019, complete in this genome)
Step 1: Pyruvate <=> (S)-2-Acetolactate. (S)-2-Acetolactate + CO2 <=> 2 Pyruvate (R00226, EC 2.2.1.6). Catalysed by acetolactate synthase I/II/III large subunit: Mhun_1242; acetolactate synthase I/III small subunit: Mhun_1241.
Step 2: (S)-2-Acetolactate <=> 3-Hydroxy-3-methyl-2-oxobutanoic acid (R05071, EC 1.1.1.86). Catalysed by ketol-acid reductoisomerase: Mhun_1245.
Step 3: 3-Hydroxy-3-methyl-2-oxobutanoic acid <=> (R)-2,3-Dihydroxy-3-methylbutanoate. (R)-2,3-Dihydroxy-3-methylbutanoate + NADP+ <=> 3-Hydroxy-3-methyl-2-oxobutanoic acid + NADPH + H+ (R04440, EC 1.1.1.86). Catalysed by ketol-acid reductoisomerase: Mhun_1245.
Alternative to steps 2-3: (S)-2-Acetolactate => (R)-2,3-Dihydroxy-3-methylbutanoate. (R)-2,3-Dihydroxy-3-methylbutanoate + NADP+ <=> (S)-2-Acetolactate + NADPH + H+ (R04439, EC 1.1.1.86). Catalysed by ketol-acid reductoisomerase: Mhun_1245.
Step 4: (R)-2,3-Dihydroxy-3-methylbutanoate <=> 3-Methyl-2-oxobutanoic acid. (R)-2,3-Dihydroxy-3-methylbutanoate <=> 3-Methyl-2-oxobutanoic acid + H2O (R04441, EC 4.2.1.9). Catalysed by dihydroxy-acid dehydratase: Mhun_0139.
Step 5: 3-Methyl-2-oxobutanoic acid <=> L-Valine. L-Valine + 2-Oxoglutarate <=> 3-Methyl-2-oxobutanoic acid + L-Glutamate (R01214, EC 2.6.1.42). Catalysed by branched-chain amino acid aminotransferase: Mhun_0672.
Step 6: New starting compound: 2-Oxobutanoate <=> (S)-2-Aceto-2-hydroxybutanoate. Pyruvate + 2-Oxobutanoate <=> (S)-2-Aceto-2-hydroxybutanoate + CO2 (R08648, EC 2.2.1.6). Catalysed by acetolactate synthase I/II/III large subunit: Mhun_1242; acetolactate synthase I/III small subunit: Mhun_1241.
Step 7: (S)-2-Aceto-2-hydroxybutanoate <=> (R)-3-Hydroxy-3-methyl-2-oxopentanoate (R05069, EC 1.1.1.86). Catalysed by ketol-acid reductoisomerase: Mhun_1245.
Step 8: (R)-3-Hydroxy-3-methyl-2-oxopentanoate <=> (R)-2,3-Dihydroxy-3-methylpentanoate. (R)-2,3-Dihydroxy-3-methylpentanoate + NADP+ <=> (R)-3-Hydroxy-3-methyl-2-oxopentanoate + NADPH + H+ (R05068, EC 1.1.1.86). Catalysed by ketol-acid reductoisomerase: Mhun_1245.
Step 9: (R)-2,3-Dihydroxy-3-methylpentanoate <=> (S)-3-Methyl-2-oxopentanoic acid. (R)-2,3-Dihydroxy-3-methylpentanoate <=> (S)-3-Methyl-2-oxopentanoic acid + H2O (R05070, EC 4.2.1.9). Catalysed by dihydroxy-acid dehydratase: Mhun_0139.
Step 10: (S)-3-Methyl-2-oxopentanoic acid <=> L-Isoleucine. L-Isoleucine + 2-Oxoglutarate <=> (S)-3-Methyl-2-oxopentanoic acid + L-Glutamate (R02199, EC 2.6.1.42). Catalysed by branched-chain amino acid aminotransferase: Mhun_0672.

## Lysine biosynthesis, DAP aminotransferase pathway, aspartate => lysine (module M00527, complete in this genome)
Step 1: L-Aspartate <=> 4-Phospho-L-aspartate. ATP + L-Aspartate <=> ADP + 4-Phospho-L-aspartate (R00480, EC 2.7.2.4). Catalysed by aspartate kinase: Mhun_3054.
Step 2: 4-Phospho-L-aspartate <=> L-Aspartate 4-semialdehyde. L-Aspartate 4-semialdehyde + Orthophosphate + NADP+ <=> 4-Phospho-L-aspartate + NADPH + H+ (R02291, EC 1.2.1.11). Catalysed by aspartate-semialdehyde dehydrogenase: Mhun_1495.
Step 3: L-Aspartate 4-semialdehyde <=> (2S,4S)-4-Hydroxy-2,3,4,5-tetrahydrodipicolinate. L-Aspartate 4-semialdehyde + Pyruvate <=> (2S,4S)-4-Hydroxy-2,3,4,5-tetrahydrodipicolinate + H2O (R10147, EC 4.3.3.7). Catalysed by 4-hydroxy-tetrahydrodipicolinate synthase: Mhun_1492.
Step 4: (2S,4S)-4-Hydroxy-2,3,4,5-tetrahydrodipicolinate <=> 2,3,4,5-Tetrahydrodipicolinate. 2,3,4,5-Tetrahydrodipicolinate + NAD+ + H2O <=> (2S,4S)-4-Hydroxy-2,3,4,5-tetrahydrodipicolinate + NADH + H+ (R04198, EC 1.17.1.8). Catalysed by 4-hydroxy-tetrahydrodipicolinate reductase: Mhun_1493. Alternatively: 2,3,4,5-Tetrahydrodipicolinate + NADP+ + H2O <=> (2S,4S)-4-Hydroxy-2,3,4,5-tetrahydrodipicolinate + NADPH + H+ (R04199, EC 1.17.1.8). Catalysed by 4-hydroxy-tetrahydrodipicolinate reductase: Mhun_1493.
Step 5: 2,3,4,5-Tetrahydrodipicolinate <=> LL-2,6-Diaminoheptanedioate. LL-2,6-Diaminoheptanedioate + 2-Oxoglutarate <=> 2,3,4,5-Tetrahydrodipicolinate + L-Glutamate + H2O (R07613, EC 2.6.1.83). Catalysed by LL-diaminopimelate aminotransferase: Mhun_2943.
Step 6: LL-2,6-Diaminoheptanedioate <=> meso-2,6-Diaminoheptanedioate (R02735, EC 5.1.1.7). Catalysed by diaminopimelate epimerase: Mhun_2316.
Step 7: meso-2,6-Diaminoheptanedioate <=> L-Lysine. meso-2,6-Diaminoheptanedioate <=> L-Lysine + CO2 (R00451, EC 4.1.1.20). Catalysed by diaminopimelate decarboxylase: Mhun_2942.

## C5 isoprenoid biosynthesis, mevalonate pathway, archaea (module M00849, complete in this genome)
Step 1: Acetyl-CoA <=> Acetoacetyl-CoA. 2 Acetyl-CoA <=> CoA + Acetoacetyl-CoA (R00238, EC 2.3.1.9). Catalysed by acetyl-CoA C-acetyltransferase: Mhun_0150.
Step 2: Acetoacetyl-CoA + Acetyl-CoA <=> (S)-3-Hydroxy-3-methylglutaryl-CoA. (S)-3-Hydroxy-3-methylglutaryl-CoA + CoA <=> Acetyl-CoA + H2O + Acetoacetyl-CoA (R01978, EC 2.3.3.10). Catalysed by hydroxymethylglutaryl-CoA synthase: Mhun_0151.
Step 3: (S)-3-Hydroxy-3-methylglutaryl-CoA <=> (R)-Mevalonate. (R)-Mevalonate + CoA + 2 NADP+ <=> (S)-3-Hydroxy-3-methylglutaryl-CoA + 2 NADPH + 2 H+ (R02082, EC 1.1.1.34). Catalysed by hydroxymethylglutaryl-CoA reductase (NADPH): Mhun_3004.
Step 4: (R)-Mevalonate <=> (R)-5-Phosphomevalonate. ATP + (R)-Mevalonate <=> ADP + (R)-5-Phosphomevalonate (R02245, EC 2.7.1.36). Catalysed by mevalonate kinase: Mhun_2890.
Step 5: (R)-5-Phosphomevalonate <=> trans-Anhydromevalonate 5-phosphate. (R)-5-Phosphomevalonate <=> trans-Anhydromevalonate 5-phosphate + H2O (R12894, EC 4.2.1.182). Catalysed by phosphomecalonate degydratase small subunit: Mhun_1041; phosphomecalonate degydratase large subunit: Mhun_2437.
Step 6: trans-Anhydromevalonate 5-phosphate <=> Isopentenyl phosphate. trans-Anhydromevalonate 5-phosphate <=> Isopentenyl phosphate + CO2 (R12895, EC 4.1.1.126). Catalysed by flavin prenyltransferase: Mhun_2439; anhydromevalonate phosphate decarboxylase: Mhun_2438.
Step 7: From the product of step 3: (R)-Mevalonate <=> (R)-Mevalonate 3-phosphate. Reaction R10779. No gene is listed for this step.
Step 8: (R)-Mevalonate 3-phosphate <=> (R)-Mevalonate 3,5-bisphosphate. Reaction R10780. No gene is listed for this step.
Step 9: (R)-Mevalonate 3,5-bisphosphate <=> Isopentenyl phosphate. Reaction R10781. No gene is listed for this step.
Step 10: Isopentenyl phosphate <=> Isopentenyl diphosphate. ATP + Isopentenyl phosphate <=> ADP + Isopentenyl diphosphate (R10093, EC 2.7.4.26). Catalysed by isopentenyl phosphate kinase: Mhun_2889.
Step 11: Isopentenyl diphosphate <=> Dimethylallyl diphosphate (R01123, EC 5.3.3.2). Catalysed by isopentenyl-diphosphate Delta-isomerase: Mhun_2888.

## Tryptophan biosynthesis, chorismate => tryptophan (module M00023, complete in this genome)
Step 1: Chorismate <=> Anthranilate. Chorismate + Ammonia <=> Anthranilate + Pyruvate + H2O (R00985, EC 4.1.3.27). Catalysed by anthranilate synthase component I: Mhun_1785; anthranilate synthase component II: Mhun_1786. Alternatively: Chorismate + L-Glutamine <=> Anthranilate + Pyruvate + L-Glutamate (R00986, EC 4.1.3.27). Catalysed by anthranilate synthase component I: Mhun_1785; anthranilate synthase component II: Mhun_1786.
Step 2: Anthranilate <=> N-(5-Phospho-D-ribosyl)anthranilate. N-(5-Phospho-D-ribosyl)anthranilate + Diphosphate <=> Anthranilate + 5-Phospho-alpha-D-ribose 1-diphosphate (R01073, EC 2.4.2.18). Catalysed by anthranilate phosphoribosyltransferase: Mhun_1787.
Step 3: N-(5-Phospho-D-ribosyl)anthranilate <=> 1-(2-Carboxyphenylamino)-1-deoxy-D-ribulose 5-phosphate (R03509, EC 5.3.1.24). Catalysed by phosphoribosylanthranilate isomerase: Mhun_1789.
Step 4: 1-(2-Carboxyphenylamino)-1-deoxy-D-ribulose 5-phosphate <=> Indoleglycerol phosphate. 1-(2-Carboxyphenylamino)-1-deoxy-D-ribulose 5-phosphate <=> Indoleglycerol phosphate + CO2 + H2O (R03508, EC 4.1.1.48). Catalysed by indole-3-glycerol phosphate synthase: Mhun_1788.
Step 5: Indoleglycerol phosphate <=> L-Tryptophan. L-Serine + Indoleglycerol phosphate <=> L-Tryptophan + D-Glyceraldehyde 3-phosphate + H2O (R02722, EC 4.2.1.20). Catalysed by tryptophan synthase alpha chain: Mhun_1791; tryptophan synthase beta chain: Mhun_1790; tryptophan synthase beta chain: Mhun_0558.

## Leucine biosynthesis, 2-oxoisovalerate => 2-oxoisocaproate (module M00432, complete in this genome)
Step 1: 3-Methyl-2-oxobutanoic acid + Acetyl-CoA <=> alpha-Isopropylmalate. alpha-Isopropylmalate + CoA <=> Acetyl-CoA + 3-Methyl-2-oxobutanoic acid + H2O (R01213, EC 2.3.3.13). Catalysed by 2-isopropylmalate synthase: Mhun_2360.
Step 2: alpha-Isopropylmalate <=> (2R,3S)-3-Isopropylmalate. alpha-Isopropylmalate <=> 2-Isopropylmaleate + H2O (R03968, EC 4.2.1.33). Catalysed by 3-isopropylmalate/(R)-2-methylmalate dehydratase large subunit: Mhun_2361; 3-isopropylmalate/(R)-2-methylmalate dehydratase small subunit: Mhun_2362. Then: (2R,3S)-3-Isopropylmalate <=> 2-Isopropylmaleate + H2O (R04001, EC 4.2.1.33). Catalysed by 3-isopropylmalate/(R)-2-methylmalate dehydratase large subunit: Mhun_2361; 3-isopropylmalate/(R)-2-methylmalate dehydratase small subunit: Mhun_2362.
Step 3: (2R,3S)-3-Isopropylmalate => 4-Methyl-2-oxopentanoate. (2R,3S)-3-Isopropylmalate + NAD+ <=> (2S)-2-Isopropyl-3-oxosuccinate + NADH + H+ (R04426, EC 1.1.1.85). Catalysed by 3-isopropylmalate dehydrogenase: Mhun_2363. Then: 4-Methyl-2-oxopentanoate + CO2 <=> (2S)-2-Isopropyl-3-oxosuccinate (R01652). Non-enzymatic.

## dTDP-L-Rha biosynthesis, Glc-1P => dTDP-L-Rha (module M00793, complete in this genome)
Step 1: D-Glucose 1-phosphate <=> dTDP-glucose. dTTP + D-Glucose 1-phosphate <=> Diphosphate + dTDP-glucose (R02328, EC 2.7.7.24). Catalysed by glucose-1-phosphate thymidylyltransferase: Mhun_2854, Mhun_3075, Mhun_3107; UDP-N-acetylglucosamine diphosphorylase / glucose-1-phosphate thymidylyltransferase / UDP-N-acetylgalactosamine diphosphorylase / glucosamine-1-phosphate N-acetyltransferase / galactosamine-1-phosphate N-acetyltransferase: Mhun_2853.
Step 2: dTDP-glucose <=> dTDP-4-oxo-6-deoxy-D-glucose. dTDP-glucose <=> dTDP-4-oxo-6-deoxy-D-glucose + H2O (R06513, EC 4.2.1.46). Catalysed by dTDP-glucose 4,6-dehydratase: Mhun_3072, Mhun_3100.
Step 3: dTDP-4-oxo-6-deoxy-D-glucose <=> dTDP-4-dehydro-beta-L-rhamnose (R06514, EC 5.1.3.13). Catalysed by dTDP-4-dehydrorhamnose 3,5-epimerase: Mhun_3074.
Step 4: dTDP-4-dehydro-beta-L-rhamnose <=> dTDP-L-rhamnose. dTDP-L-rhamnose + NADP+ <=> dTDP-4-dehydro-beta-L-rhamnose + NADPH + H+ (R02777, EC 1.1.1.133). Catalysed by dTDP-4-dehydrorhamnose reductase: Mhun_3073.

## C10-C20 isoprenoid biosynthesis, bacteria (module M00364, complete in this genome)
Step 1: Dimethylallyl diphosphate + Isopentenyl diphosphate <=> Geranyl diphosphate. Dimethylallyl diphosphate + Isopentenyl diphosphate <=> Diphosphate + Geranyl diphosphate (R01658, EC 2.5.1.1). Catalysed by geranylgeranyl diphosphate synthase, type I: Mhun_2886.
Step 2: Geranyl diphosphate + Isopentenyl diphosphate <=> trans,trans-Farnesyl diphosphate. Geranyl diphosphate + Isopentenyl diphosphate <=> Diphosphate + trans,trans-Farnesyl diphosphate (R02003, EC 2.5.1.10). Catalysed by geranylgeranyl diphosphate synthase, type I: Mhun_2886.
Step 3: trans,trans-Farnesyl diphosphate + Isopentenyl diphosphate <=> Geranylgeranyl diphosphate. trans,trans-Farnesyl diphosphate + Isopentenyl diphosphate <=> Diphosphate + Geranylgeranyl diphosphate (R02061, EC 2.5.1.29). Catalysed by geranylgeranyl diphosphate synthase, type I: Mhun_2886.

## Cysteine biosynthesis, serine => cysteine (module M00021, complete in this genome)
Step 1: L-Serine <=> O-Acetyl-L-serine. L-Serine + Acetyl-CoA <=> O-Acetyl-L-serine + CoA (R00586, EC 2.3.1.30). Catalysed by serine O-acetyltransferase: Mhun_2211.
Step 2: O-Acetyl-L-serine + Hydrogen sulfide <=> L-Cysteine. O-Acetyl-L-serine + Hydrogen sulfide <=> L-Cysteine + Acetate (R00897, EC 2.5.1.47). Catalysed by cysteine synthase: Mhun_2182.

## Histidine biosynthesis, PRPP => histidine (module M00026, partly present)
Step 1: 5-Phospho-alpha-D-ribose 1-diphosphate <=> 1-(5-Phospho-D-ribosyl)-ATP. 1-(5-Phospho-D-ribosyl)-ATP + Diphosphate <=> ATP + 5-Phospho-alpha-D-ribose 1-diphosphate (R01071, EC 2.4.2.17). Catalysed by ATP phosphoribosyltransferase: Mhun_0922, Mhun_2050.
Step 2: 1-(5-Phospho-D-ribosyl)-ATP <=> Phosphoribosyl-AMP. 1-(5-Phospho-D-ribosyl)-ATP + H2O <=> Phosphoribosyl-AMP + Diphosphate (R04035, EC 3.6.1.31). Catalysed by phosphoribosyl-ATP pyrophosphohydrolase: Mhun_0790.
Step 3: Phosphoribosyl-AMP <=> 5-(5-Phospho-D-ribosylaminoformimino)-1-(5-phosphoribosyl)-imidazole-4-carboxamide. Phosphoribosyl-AMP + H2O <=> 5-(5-Phospho-D-ribosylaminoformimino)-1-(5-phosphoribosyl)-imidazole-4-carboxamide (R04037, EC 3.5.4.19). Catalysed by phosphoribosyl-AMP cyclohydrolase: Mhun_2051.
Step 4: 5-(5-Phospho-D-ribosylaminoformimino)-1-(5-phosphoribosyl)-imidazole-4-carboxamide <=> N-(5'-Phospho-D-1'-ribulosylformimino)-5-amino-1-(5''-phospho-D-ribosyl)-4-imidazolecarboxamide (R04640, EC 5.3.1.16). Catalysed by phosphoribosylformimino-5-aminoimidazole carboxamide ribotide isomerase: Mhun_0921, Mhun_2630.
Step 5: N-(5'-Phospho-D-1'-ribulosylformimino)-5-amino-1-(5''-phospho-D-ribosyl)-4-imidazolecarboxamide <=> D-erythro-1-(Imidazol-4-yl)glycerol 3-phosphate. N-(5'-Phospho-D-1'-ribulosylformimino)-5-amino-1-(5''-phospho-D-ribosyl)-4-imidazolecarboxamide + L-Glutamine <=> D-erythro-1-(Imidazol-4-yl)glycerol 3-phosphate + 1-(5'-Phosphoribosyl)-5-amino-4-imidazolecarboxamide + L-Glutamate (R04558, EC 4.3.2.10). Catalysed by imidazole glycerol-phosphate synthase subunit HisF: Mhun_0957; imidazole glycerol-phosphate synthase subunit HisH: Mhun_2577.
Step 6: D-erythro-1-(Imidazol-4-yl)glycerol 3-phosphate <=> 3-(Imidazol-4-yl)-2-oxopropyl phosphate. D-erythro-1-(Imidazol-4-yl)glycerol 3-phosphate <=> 3-(Imidazol-4-yl)-2-oxopropyl phosphate + H2O (R03457, EC 4.2.1.19). Catalysed by imidazoleglycerol-phosphate dehydratase: Mhun_0920.
Step 7: 3-(Imidazol-4-yl)-2-oxopropyl phosphate <=> L-Histidinol phosphate. L-Histidinol phosphate + 2-Oxoglutarate <=> 3-(Imidazol-4-yl)-2-oxopropyl phosphate + L-Glutamate (R03243, EC 2.6.1.9). Catalysed by histidinol-phosphate aminotransferase: Mhun_2525.
Step 8: L-Histidinol phosphate <=> L-Histidinol. Reaction R03013. No gene is listed for this step.
Step 9: L-Histidinol <=> L-Histidinal. L-Histidinol + NAD+ <=> L-Histidinal + NADH + H+ (R03012, EC 1.1.1.23). Catalysed by histidinol dehydrogenase: Mhun_2531.
Step 10: L-Histidinal <=> L-Histidine. L-Histidinal + H2O + NAD+ <=> L-Histidine + NADH + H+ (R01163, EC 1.1.1.23). Catalysed by histidinol dehydrogenase: Mhun_2531.

## Siroheme biosynthesis, glutamyl-tRNA => siroheme (module M00846, partly present)
Step 1: L-Glutamyl-tRNA(Glu) <=> (S)-4-Amino-5-oxopentanoate. L-Glutamyl-tRNA(Glu) + NADPH + H+ <=> (S)-4-Amino-5-oxopentanoate + tRNA(Glu) + NADP+ (R04109, EC 1.2.1.70). Catalysed by glutamyl-tRNA reductase: Mhun_2562.
Step 2: (S)-4-Amino-5-oxopentanoate <=> 5-Aminolevulinate. 5-Aminolevulinate <=> (S)-4-Amino-5-oxopentanoate (R02272, EC 5.4.3.8). Catalysed by glutamate-1-semialdehyde 2,1-aminomutase: Mhun_2560.
Step 3: 5-Aminolevulinate <=> Porphobilinogen. 2 5-Aminolevulinate <=> Porphobilinogen + 2 H2O (R00036, EC 4.2.1.24). Catalysed by porphobilinogen synthase: Mhun_2561.
Step 4: Porphobilinogen <=> Hydroxymethylbilane. 4 Porphobilinogen + H2O <=> Hydroxymethylbilane + 4 Ammonia (R00084, EC 2.5.1.61). Catalysed by hydroxymethylbilane synthase: Mhun_2559.
Step 5: Hydroxymethylbilane <=> Uroporphyrinogen III. Hydroxymethylbilane <=> Uroporphyrinogen III + H2O (R03165, EC 4.2.1.75). Catalysed by uroporphyrinogen-III synthase: Mhun_2267.
Step 6: Uroporphyrinogen III <=> Precorrin 2. 2 S-Adenosyl-L-methionine + Uroporphyrinogen III <=> 2 S-Adenosyl-L-homocysteine + Precorrin 2 (R03194, EC 2.1.1.107). Catalysed by uroporphyrin-III C-methyltransferase: Mhun_2558.
Step 7: Precorrin 2 <=> Sirohydrochlorin. Precorrin 2 + NAD+ <=> Sirohydrochlorin + NADH + H+ (R03947, EC 1.3.1.76). Catalysed by precorrin-2 dehydrogenase: Mhun_2563.
Step 8: Sirohydrochlorin <=> Siroheme. Reaction R02864. No gene is listed for this step.

## Threonine biosynthesis, aspartate => homoserine => threonine (module M00018, partly present)
Step 1: L-Aspartate <=> 4-Phospho-L-aspartate. Reaction R00480 (Mhun_3054), as in step 1 of module M00527.
Step 2: 4-Phospho-L-aspartate <=> L-Aspartate 4-semialdehyde. Reaction R02291 (Mhun_1495), as in step 2 of module M00527.
Step 3: L-Aspartate 4-semialdehyde <=> L-Homoserine. L-Homoserine + NAD+ <=> L-Aspartate 4-semialdehyde + NADH + H+ (R01773, EC 1.1.1.3). Catalysed by homoserine dehydrogenase: Mhun_2292. Alternatively: L-Homoserine + NADP+ <=> L-Aspartate 4-semialdehyde + NADPH + H+ (R01775, EC 1.1.1.3). Catalysed by homoserine dehydrogenase: Mhun_2292.
Step 4: L-Homoserine <=> O-Phospho-L-homoserine. Reaction R01771. No gene is listed for this step.
Step 5: O-Phospho-L-homoserine <=> L-Threonine. O-Phospho-L-homoserine + H2O <=> L-Threonine + Orthophosphate (R01466, EC 4.2.3.1). Catalysed by threonine synthase: Mhun_1619.

## Ornithine-ammonia cycle (module M00978, partly present)
Step 1: Ammonia <=> L-Glutamine. ATP + L-Glutamate + Ammonia <=> ADP + Orthophosphate + L-Glutamine (R00253, EC 6.3.1.2). Catalysed by glutamine synthetase: Mhun_0779.
Step 2: L-Glutamine <=> Carbamoyl phosphate. 2 ATP + L-Glutamine + HCO3- + H2O <=> 2 ADP + Orthophosphate + L-Glutamate + Carbamoyl phosphate (R00575, EC 6.3.5.5). Catalysed by carbamoyl-phosphate synthase large subunit: Mhun_0115; carbamoyl-phosphate synthase small subunit: Mhun_0114.
Step 3: Carbamoyl phosphate <=> L-Citrulline. Carbamoyl phosphate + L-Ornithine <=> Orthophosphate + L-Citrulline (R01398, EC 2.1.3.3). Catalysed by ornithine carbamoyltransferase: Mhun_1113.
Step 4: L-Citrulline <=> N-(L-Arginino)succinate. ATP + L-Citrulline + L-Aspartate <=> AMP + Diphosphate + N-(L-Arginino)succinate (R01954, EC 6.3.4.5). Catalysed by argininosuccinate synthase: Mhun_0116.
Step 5: N-(L-Arginino)succinate <=> L-Arginine. N-(L-Arginino)succinate <=> Fumarate + L-Arginine (R01086, EC 4.3.2.1). Catalysed by argininosuccinate lyase: Mhun_0084.
Step 6: L-Arginine <=> CO2 + Ammonia. Reaction R13308. No gene is listed for this step.

## Shikimate pathway, phosphoenolpyruvate + erythrose-4P => chorismate (module M00022, partly present)
Step 1: Phosphoenolpyruvate + D-Erythrose 4-phosphate <=> 2-Dehydro-3-deoxy-D-arabino-heptonate 7-phosphate. Reaction R01826. No gene is listed for this step.
Step 2: 2-Dehydro-3-deoxy-D-arabino-heptonate 7-phosphate <=> 3-Dehydroquinate. Reaction R03083. No gene is listed for this step.
Step 3: 3-Dehydroquinate <=> 3-Dehydroshikimate. 3-Dehydroquinate <=> 3-Dehydroshikimate + H2O (R03084, EC 4.2.1.10). Catalysed by 3-dehydroquinate dehydratase I: Mhun_0979.
Step 4: 3-Dehydroshikimate <=> Shikimate. Reaction R02413. No gene is listed for this step.
Step 5: Shikimate <=> Shikimate 3-phosphate. ATP + Shikimate <=> ADP + Shikimate 3-phosphate (R02412, EC 2.7.1.71). Catalysed by shikimate kinase: Mhun_1850.
Step 6: Shikimate 3-phosphate <=> 5-O-(1-Carboxyvinyl)-3-phosphoshikimate. Phosphoenolpyruvate + Shikimate 3-phosphate <=> Orthophosphate + 5-O-(1-Carboxyvinyl)-3-phosphoshikimate (R03460, EC 2.5.1.19). Catalysed by 3-phosphoshikimate 1-carboxyvinyltransferase: Mhun_1031.
Step 7: 5-O-(1-Carboxyvinyl)-3-phosphoshikimate <=> Chorismate. 5-O-(1-Carboxyvinyl)-3-phosphoshikimate <=> Chorismate + Orthophosphate (R01714, EC 4.2.3.5). Catalysed by chorismate synthase: Mhun_1029.

## Phenylalanine biosynthesis, chorismate => phenylpyruvate => phenylalanine (module M00024, partly present)
Step 1: Chorismate <=> Prephenate (R01715, EC 5.4.99.5). Catalysed by chorismate mutase: Mhun_3232.
Step 2: Prephenate <=> Phenylpyruvate. Prephenate <=> Phenylpyruvate + H2O + CO2 (R01373, EC 4.2.1.51). Catalysed by prephenate dehydratase: Mhun_1032.
Step 3: Phenylpyruvate <=> L-Phenylalanine. L-Phenylalanine + 2-Oxoglutarate <=> Phenylpyruvate + L-Glutamate (R00694, EC 2.6.1.1, 2.6.1.9). Catalysed by aspartate aminotransferase: Mhun_0911, Mhun_1459, Mhun_2478; histidinol-phosphate aminotransferase: Mhun_2525.

## Further reactions
L-Glutamate <=> L-Glutamyl-tRNA(Glu). tRNA(Glu) + L-Glutamate + ATP <=> L-Glutamyl-tRNA(Glu) + Diphosphate + AMP (R05578, EC 6.1.1.17). Catalysed by glutamyl-tRNA synthetase: Mhun_2885.
D-Ribulose 1,5-bisphosphate <=> 2-Phosphoglycolate + 3-Phospho-D-glycerate. D-Ribulose 1,5-bisphosphate + Oxygen <=> 3-Phospho-D-glycerate + 2-Phosphoglycolate (R03140, EC 4.1.1.39). Catalysed by ribulose-bisphosphate carboxylase large chain: Mhun_2315.
2-Phosphoglycolate <=> Glycolate. 2-Phosphoglycolate + H2O <=> Glycolate + Orthophosphate (R01334, EC 3.1.3.18). Catalysed by phosphoglycolate phosphatase: Mhun_2939.
Glyoxylate + L-Glutamate <=> 2-Oxoglutarate + Glycine. Glycine + 2-Oxoglutarate <=> Glyoxylate + L-Glutamate (R00372, EC 2.6.1.-). Catalysed by 2-aminoadipate transaminase: Mhun_1460, Mhun_2514.
Glycine <=> L-Serine. 5,10-Methylenetetrahydrofolate + Glycine + H2O <=> Tetrahydrofolate + L-Serine (R00945, EC 2.1.2.1). Catalysed by glycine hydroxymethyltransferase: Mhun_0023.
Glycine <=> Ammonia. Glycine + Tetrahydrofolate + NAD+ <=> 5,10-Methylenetetrahydrofolate + Ammonia + CO2 + NADH + H+ (R01221, EC 1.4.1.27). Catalysed by dihydrolipoyl dehydrogenase: Mhun_2635.
D-Ribulose 5-phosphate <=> L-3,4-Dihydroxybutan-2-one 4-phosphate. D-Ribulose 5-phosphate <=> L-3,4-Dihydroxybutan-2-one 4-phosphate + Formate (R07281, EC 4.1.99.12). Catalysed by 3,4-dihydroxy 2-butanone 4-phosphate synthase: Mhun_1258.
5-Amino-6-(1-D-ribitylamino)uracil + L-3,4-Dihydroxybutan-2-one 4-phosphate <=> 6,7-Dimethyl-8-(D-ribityl)lumazine. 5-Amino-6-(1-D-ribitylamino)uracil + L-3,4-Dihydroxybutan-2-one 4-phosphate <=> 6,7-Dimethyl-8-(D-ribityl)lumazine + 2 H2O + Orthophosphate (R04457, EC 2.5.1.78). Catalysed by 6,7-dimethyl-8-ribityllumazine synthase: Mhun_2477.
6,7-Dimethyl-8-(D-ribityl)lumazine <=> Riboflavin. 2 6,7-Dimethyl-8-(D-ribityl)lumazine <=> Riboflavin + 5-Amino-6-(1-D-ribitylamino)uracil (R00066, EC 2.5.1.9). Catalysed by riboflavin synthase: Mhun_2476.
FMN <=> FAD. ATP + FMN <=> Diphosphate + FAD (R00161, EC 2.7.7.2). Catalysed by FAD synthetase: Mhun_2404.
4-Hydroxy-3-polyprenylbenzoate <=> 2-Polyprenylphenol. 2-Polyprenylphenol + CO2 <=> 4-Hydroxy-3-polyprenylbenzoate (R04985, EC 4.1.1.98). Catalysed by flavin prenyltransferase: Mhun_2439.
D-Fructose 6-phosphate <=> D-Mannose 6-phosphate. D-Mannose 6-phosphate <=> D-Fructose 6-phosphate (R00772, EC 5.3.1.8). Catalysed by mannose-1-phosphate guanylyltransferase / mannose-6-phosphate isomerase: Mhun_3065.
D-Mannose 6-phosphate <=> D-Mannose 1-phosphate (R01818, EC 5.4.2.8). Catalysed by phosphomannomutase / phosphoglucomutase: Mhun_1197.
D-Mannose 1-phosphate <=> GDP-mannose. GTP + D-Mannose 1-phosphate <=> Diphosphate + GDP-mannose (R00885, EC 2.7.7.13). Catalysed by mannose-1-phosphate guanylyltransferase: Mhun_2619; mannose-1-phosphate guanylyltransferase / mannose-6-phosphate isomerase: Mhun_3065.
Indoleglycerol phosphate <=> Indole. Indoleglycerol phosphate <=> Indole + D-Glyceraldehyde 3-phosphate (R02340, EC 4.2.1.20). Catalysed by tryptophan synthase alpha chain: Mhun_1791; tryptophan synthase beta chain: Mhun_1790; tryptophan synthase beta chain: Mhun_0558.
L-Methionine <=> S-Adenosyl-L-methionine. Orthophosphate + Diphosphate + S-Adenosyl-L-methionine <=> ATP + L-Methionine + H2O (R00177, EC 2.5.1.6). Catalysed by S-adenosylmethionine synthetase: Mhun_0923.
(S)-Malate <=> Oxaloacetate. (S)-Malate + NAD+ <=> Oxaloacetate + NADH + H+ (R00342, EC 1.1.1.37). Catalysed by malate dehydrogenase: Mhun_1155, Mhun_2343.
L-Aspartate <=> beta-Alanine. L-Aspartate <=> beta-Alanine + CO2 (R00489, EC 4.1.1.11). Catalysed by tyrosine decarboxylase / aspartate 1-decarboxylase: Mhun_2611.
L-Arogenate <=> L-Phenylalanine. L-Arogenate <=> L-Phenylalanine + H2O + CO2 (R00691, EC 4.2.1.51). Catalysed by prephenate dehydratase: Mhun_1032.
trans,trans-Farnesyl diphosphate <=> di-trans,poly-cis-Undecaprenyl diphosphate. trans,trans-Farnesyl diphosphate + 8 Isopentenyl diphosphate <=> di-trans,poly-cis-Undecaprenyl diphosphate + 8 Diphosphate (R06447, EC 2.5.1.31). Catalysed by undecaprenyl diphosphate synthase: Mhun_0786.
Acetate <=> Acetyl-CoA. ATP + Acetate + CoA <=> AMP + Diphosphate + Acetyl-CoA (R00235, EC 6.2.1.1). Catalysed by acetyl-CoA synthetase: Mhun_0352, Mhun_0567, Mhun_0592, Mhun_1721, Mhun_2392.
Malonyl-CoA <=> Dodecanoyl-[acyl-carrier protein]. Malonyl-CoA + Acetyl-CoA <=> Dodecanoyl-[acyl-carrier protein] (R11671). Catalysed by 3-oxoacyl-[acyl-carrier protein] reductase: Mhun_3114, Mhun_3155.
L-Aspartate <=> Oxaloacetate. L-Aspartate + 2-Oxoglutarate <=> Oxaloacetate + L-Glutamate (R00355, EC 2.6.1.1). Catalysed by aspartate aminotransferase: Mhun_0911, Mhun_1459, Mhun_2478.
Glycerone phosphate <=> sn-Glycerol 1-phosphate. sn-Glycerol 1-phosphate + NAD+ <=> Glycerone phosphate + NADH + H+ (R05679, EC 1.1.1.261). Catalysed by glycerol-1-phosphate dehydrogenase [NAD(P)+]: Mhun_1136.
